Arachidonic acid metabolism in Homo sapiens
Subsystem of blankName (saracardoso/Metabolic_Models), a genome-scale metabolic model of Homo sapiens. It holds 118 reactions and 107 genes.

1. MAR00931, EC 1.14.14.1
   arachidonate + H+ + NADPH + O2 => 7-HETE + H2O + NADP+  (cytosol)
   Genes: CYP3A43 or CYP2D6 or CYP3A5 or CYP2C18 or CYP2E1 or CYP2J2 or CYP19A1 or CYP1B1 or CYP2C9 or CYP2C8 or CYP1A1 or CYP1A2 or CYP4B1 or CYP2U1 or CYP3A4 or CYP3A7 or CYP2C19 or CYP2S1 or CYP4F11 or CYP4Z1 or CYP4F12 or CYP4X1 or CYP4F8 or CYP2B6 or CYP2F1 or CYP2A13 or CYP2A7 or CYP2A6 or CYP3A7-CYP3A51P

2. MAR00932, EC 1.14.14.1
   arachidonate + H+ + NADPH + O2 => 8-HETE + H2O + NADP+  (cytosol)
   Genes: CYP3A43 or CYP2D6 or CYP3A5 or CYP2C18 or CYP2E1 or CYP2J2 or CYP19A1 or CYP1B1 or CYP2C9 or CYP2C8 or CYP1A1 or CYP1A2 or CYP4B1 or CYP2U1 or CYP3A4 or CYP3A7 or CYP2C19 or CYP2S1 or CYP4F11 or CYP4Z1 or CYP4F12 or CYP4X1 or CYP4F8 or CYP2B6 or CYP2F1 or CYP2A13 or CYP2A7 or CYP2A6 or CYP3A7-CYP3A51P

3. MAR00933, EC 1.14.14.1
   arachidonate + H+ + NADPH + O2 => 9-HETE + H2O + NADP+  (cytosol)
   Genes: CYP3A43 or CYP2D6 or CYP3A5 or CYP2C18 or CYP2E1 or CYP2J2 or CYP19A1 or CYP1B1 or CYP2C9 or CYP2C8 or CYP1A1 or CYP1A2 or CYP4B1 or CYP2U1 or CYP3A4 or CYP3A7 or CYP2C19 or CYP2S1 or CYP4F11 or CYP4Z1 or CYP4F12 or CYP4X1 or CYP4F8 or CYP2B6 or CYP2F1 or CYP2A13 or CYP2A7 or CYP2A6 or CYP3A7-CYP3A51P

4. MAR00934, EC 1.14.14.1
   arachidonate + H+ + NADPH + O2 => 10-HETE + H2O + NADP+  (cytosol)
   Genes: CYP3A43 or CYP2D6 or CYP3A5 or CYP2C18 or CYP2E1 or CYP2J2 or CYP19A1 or CYP1B1 or CYP2C9 or CYP2C8 or CYP1A1 or CYP1A2 or CYP4B1 or CYP2U1 or CYP3A4 or CYP3A7 or CYP2C19 or CYP2S1 or CYP4F11 or CYP4Z1 or CYP4F12 or CYP4X1 or CYP4F8 or CYP2B6 or CYP2F1 or CYP2A13 or CYP2A7 or CYP2A6 or CYP3A7-CYP3A51P Closed in the default model.

5. MAR00935, EC 1.14.14.1
   arachidonate + H+ + NADPH + O2 => 11-HETE + H2O + NADP+  (cytosol)
   Genes: CYP3A43 or CYP2D6 or CYP3A5 or CYP2C18 or CYP2E1 or CYP2J2 or CYP19A1 or CYP1B1 or CYP2C9 or CYP2C8 or CYP1A1 or CYP1A2 or CYP4B1 or CYP2U1 or CYP3A4 or CYP3A7 or CYP2C19 or CYP2S1 or CYP4F11 or CYP4Z1 or CYP4F12 or CYP4X1 or CYP4F8 or CYP2B6 or CYP2F1 or CYP2A13 or CYP2A7 or CYP2A6 or CYP3A7-CYP3A51P

6. MAR00936, EC 1.14.14.1
   arachidonate + H+ + NADPH + O2 => 13-HETE + H2O + NADP+  (cytosol)
   Genes: CYP3A43 or CYP2D6 or CYP3A5 or CYP2C18 or CYP2E1 or CYP2J2 or CYP19A1 or CYP1B1 or CYP2C9 or CYP2C8 or CYP1A1 or CYP1A2 or CYP4B1 or CYP2U1 or CYP3A4 or CYP3A7 or CYP2C19 or CYP2S1 or CYP4F11 or CYP4Z1 or CYP4F12 or CYP4X1 or CYP4F8 or CYP2B6 or CYP2F1 or CYP2A13 or CYP2A7 or CYP2A6 or CYP3A7-CYP3A51P

7. MAR00937, EC 1.14.14.1
   arachidonate + H+ + NADPH + O2 => 16(R)-HETE + H2O + NADP+  (cytosol)
   Genes: CYP3A43 or CYP2D6 or CYP3A5 or CYP2C18 or CYP2E1 or CYP2J2 or CYP19A1 or CYP1B1 or CYP2C9 or CYP2C8 or CYP1A1 or CYP1A2 or CYP4B1 or CYP2U1 or CYP3A4 or CYP3A7 or CYP2C19 or CYP2S1 or CYP4F11 or CYP4Z1 or CYP4F12 or CYP4X1 or CYP4F8 or CYP2B6 or CYP2F1 or CYP2A13 or CYP2A7 or CYP2A6

8. MAR00938, EC 1.14.14.1
   arachidonate + H+ + NADPH + O2 => 17-HETE + H2O + NADP+  (cytosol)
   Genes: CYP3A43 or CYP2D6 or CYP3A5 or CYP2C18 or CYP2E1 or CYP2J2 or CYP19A1 or CYP1B1 or CYP2C9 or CYP2C8 or CYP1A1 or CYP1A2 or CYP4B1 or CYP2U1 or CYP3A4 or CYP3A7 or CYP2C19 or CYP2S1 or CYP4F11 or CYP4Z1 or CYP4F12 or CYP4X1 or CYP4F8 or CYP2B6 or CYP2F1 or CYP2A13 or CYP2A7 or CYP2A6 or CYP3A7-CYP3A51P

9. MAR00939, EC 1.14.14.1
   arachidonate + H+ + NADPH + O2 => 18-HETE + H2O + NADP+  (cytosol)
   Genes: CYP3A43 or CYP2D6 or CYP3A5 or CYP2C18 or CYP2E1 or CYP2J2 or CYP19A1 or CYP1B1 or CYP2C9 or CYP2C8 or CYP1A1 or CYP1A2 or CYP4B1 or CYP2U1 or CYP3A4 or CYP3A7 or CYP2C19 or CYP2S1 or CYP4F11 or CYP4Z1 or CYP4F12 or CYP4X1 or CYP4F8 or CYP2B6 or CYP2F1 or CYP2A13 or CYP2A7 or CYP2A6 or CYP3A7-CYP3A51P

10. MAR00940, EC 1.14.14.1
   arachidonate + H+ + NADPH + O2 => 19(S)-HETE + H2O + NADP+  (cytosol)
   Genes: CYP3A43 or CYP2D6 or CYP3A5 or CYP2C18 or CYP2E1 or CYP2J2 or CYP19A1 or CYP1B1 or CYP2C9 or CYP2C8 or CYP1A1 or CYP1A2 or CYP4B1 or CYP2U1 or CYP3A4 or CYP3A7 or CYP2C19 or CYP2S1 or CYP4F11 or CYP4Z1 or CYP4F12 or CYP4X1 or CYP4F8 or CYP2B6 or CYP2F1 or CYP2A13 or CYP2A7 or CYP2A6

11. MAR00941, EC 1.14.15.3
   arachidonate + H+ + NADPH + O2 => 20-hydroxy-arachidonate + H2O + NADP+  (cytosol)
   Genes: CYP4A22 or CYP4A11 Closed in the default model.

12. MAR00942, EC 1.14.14.1
   arachidonate + H+ + NADPH + O2 => 5,6-EET + H2O + NADP+  (cytosol)
   Genes: CYP3A43 or CYP2D6 or CYP3A5 or CYP2C18 or CYP2E1 or CYP2J2 or CYP19A1 or CYP1B1 or CYP2C9 or CYP2C8 or CYP1A1 or CYP1A2 or CYP4B1 or CYP2U1 or CYP3A4 or CYP3A7 or CYP2C19 or CYP2S1 or CYP4F11 or CYP4Z1 or CYP4F12 or CYP4X1 or CYP4F8 or CYP2B6 or CYP2F1 or CYP2A13 or CYP2A7 or CYP2A6 Closed in the default model.

13. MAR00945, EC 3.3.2.9, 3.3.2.10
   5,6-EET + H2O => 5,6-DHET  (cytosol)
   Genes: EPHX2 or EPHX1

14. MAR00943, EC 1.14.14.1
   arachidonate + FADH2 + O2 => 5,6-EET + FAD + H2O  (cytosol)
   Genes: CYP3A43 or CYP2D6 or CYP3A5 or CYP2C18 or CYP2E1 or CYP2J2 or CYP19A1 or CYP1B1 or CYP2C9 or CYP2C8 or CYP1A1 or CYP1A2 or CYP4B1 or CYP2U1 or CYP3A4 or CYP3A7 or CYP2C19 or CYP2S1 or CYP4F11 or CYP4Z1 or CYP4F12 or CYP4X1 or CYP4F8 or CYP2B6 or CYP2F1 or CYP2A13 or CYP2A7 or CYP2A6 or CYP3A7-CYP3A51P
   Evidence: PMID 8651708 Closed in the default model.

15. MAR00944, EC 1.14.14.1
   arachidonate + FADH2 + O2 => 5,6-EET + FAD + H2O  (endoplasmic reticulum)
   Genes: CYP3A43 or CYP2D6 or CYP3A5 or CYP2C18 or CYP2E1 or CYP2J2 or CYP19A1 or CYP1B1 or CYP2C9 or CYP2C8 or CYP1A1 or CYP1A2 or CYP4B1 or CYP2U1 or CYP3A4 or CYP3A7 or CYP2C19 or CYP2S1 or CYP4F11 or CYP4Z1 or CYP4F12 or CYP4X1 or CYP4F8 or CYP2B6 or CYP2F1 or CYP2A13 or CYP2A7 or CYP2A6 or CYP3A7-CYP3A51P
   Evidence: PMID 8651708

16. MAR00946, EC 1.14.14.1
   arachidonate + H+ + NADPH + O2 => 8,9-EET + H2O + NADP+  (cytosol)
   Genes: CYP3A43 or CYP2D6 or CYP3A5 or CYP2C18 or CYP2E1 or CYP2J2 or CYP19A1 or CYP1B1 or CYP2C9 or CYP2C8 or CYP1A1 or CYP1A2 or CYP4B1 or CYP2U1 or CYP3A4 or CYP3A7 or CYP2C19 or CYP2S1 or CYP4F11 or CYP4Z1 or CYP4F12 or CYP4X1 or CYP4F8 or CYP2B6 or CYP2F1 or CYP2A13 or CYP2A7 or CYP2A6 Closed in the default model.

17. MAR00949, EC 3.3.2.9, 3.3.2.10
   8,9-EET + H2O => 8,9-DHET  (cytosol)
   Genes: EPHX2 or EPHX1

18. MAR00947, EC 1.14.14.1
   arachidonate + FADH2 + O2 => 8,9-EET + FAD + H2O  (cytosol)
   Genes: CYP3A43 or CYP2D6 or CYP3A5 or CYP2C18 or CYP2E1 or CYP2J2 or CYP19A1 or CYP1B1 or CYP2C9 or CYP2C8 or CYP1A1 or CYP1A2 or CYP4B1 or CYP2U1 or CYP3A4 or CYP3A7 or CYP2C19 or CYP2S1 or CYP4F11 or CYP4Z1 or CYP4F12 or CYP4X1 or CYP4F8 or CYP2B6 or CYP2F1 or CYP2A13 or CYP2A7 or CYP2A6 or CYP3A7-CYP3A51P
   Evidence: PMID 8651708 Closed in the default model.

19. MAR00948, EC 1.14.14.1
   arachidonate + FADH2 + O2 => 8,9-EET + FAD + H2O  (endoplasmic reticulum)
   Genes: CYP3A43 or CYP2D6 or CYP3A5 or CYP2C18 or CYP2E1 or CYP2J2 or CYP19A1 or CYP1B1 or CYP2C9 or CYP2C8 or CYP1A1 or CYP1A2 or CYP4B1 or CYP2U1 or CYP3A4 or CYP3A7 or CYP2C19 or CYP2S1 or CYP4F11 or CYP4Z1 or CYP4F12 or CYP4X1 or CYP4F8 or CYP2B6 or CYP2F1 or CYP2A13 or CYP2A7 or CYP2A6 or CYP3A7-CYP3A51P
   Evidence: PMID 8651708

20. MAR00950, EC 1.14.14.1
   arachidonate + H+ + NADPH + O2 => 11,12-EET + H2O + NADP+  (cytosol)
   Genes: CYP3A43 or CYP2D6 or CYP3A5 or CYP2C18 or CYP2E1 or CYP2J2 or CYP19A1 or CYP1B1 or CYP2C9 or CYP2C8 or CYP1A1 or CYP1A2 or CYP4B1 or CYP2U1 or CYP3A4 or CYP3A7 or CYP2C19 or CYP2S1 or CYP4F11 or CYP4Z1 or CYP4F12 or CYP4X1 or CYP4F8 or CYP2B6 or CYP2F1 or CYP2A13 or CYP2A7 or CYP2A6 Closed in the default model.

21. MAR00953, EC 3.3.2.9, 3.3.2.10
   11,12-EET + H2O => 11,12-DHET  (cytosol)
   Genes: EPHX2 or EPHX1

22. MAR01065, EC 1.1.1.35, 1.3.3.6, 2.3.1.154, 2.3.1.16, 3.1.2.2, 4.2.1.17, 5.1.99.4, 6.2.1.-
   11,12-EET + ATP + CoA + 2 H2O + NAD+ + O2 => 9,10-epoxy-(6Z,12Z)-octadecadienoic acid + acetyl-CoA + AMP + H2O2 + NADH + PPi  (cytosol)
   Genes: ACAA1 or HSD17B10 or HADHA or ACOX3 or ACOT7 or ACOT8 or ACOT2 or ECHS1 or SLC27A1 or HSD17B4 or BAAT or HADHB or HADH or SLC27A2 or SLC27A3 or AASDH or ACOX1 or ACSF2 or SLC27A4 or ACAA2 or ACSF3 or ACOT4 or ACOT1 or AMACR

23. MAR01066, EC 1.1.1.35, 1.3.3.6, 2.3.1.154, 2.3.1.16, 3.1.2.2, 4.2.1.17, 5.1.99.4, 6.2.1.-
   9,10-epoxy-(6Z,12Z)-octadecadienoic acid + ATP + CoA + 2 H2O + NAD+ + O2 => 7,8-epoxy-(4Z,10Z)-hexadecadienoic acid + acetyl-CoA + AMP + 2 H+ + H2O2 + NADH + PPi  (cytosol)
   Genes: ACAA1 or HSD17B10 or HADHA or ACOX3 or ACOT7 or ACOT8 or ACOT2 or ECHS1 or SLC27A1 or HSD17B4 or BAAT or HADHB or HADH or SLC27A2 or SLC27A3 or AASDH or ACOX1 or ACSF2 or SLC27A4 or ACAA2 or ACSF3 or ACOT4 or ACOT1 or AMACR

24. MAR01067, EC 1.1.1.35, 1.3.3.6, 2.3.1.154, 2.3.1.16, 3.1.2.2, 4.2.1.17, 5.1.99.4, 6.2.1.-
   7,8-epoxy-(4Z,10Z)-hexadecadienoic acid + ATP + CoA + 2 H2O + NAD+ + O2 => 5,6-epoxy-(8Z)-tetradecenoic acid + acetyl-CoA + AMP + H2O2 + NADH + PPi  (cytosol)
   Genes: ACAA1 or HSD17B10 or HADHA or ACOX3 or ACOT7 or ACOT8 or ACOT2 or ECHS1 or SLC27A1 or HSD17B4 or BAAT or HADHB or HADH or SLC27A2 or SLC27A3 or AASDH or ACOX1 or ACSF2 or SLC27A4 or ACAA2 or ACSF3 or ACOT4 or ACOT1 or AMACR

25. MAR00951, EC 1.14.14.1
   arachidonate + FADH2 + O2 => 11,12-EET + FAD + H2O  (cytosol)
   Genes: CYP3A43 or CYP2D6 or CYP3A5 or CYP2C18 or CYP2E1 or CYP2J2 or CYP19A1 or CYP1B1 or CYP2C9 or CYP2C8 or CYP1A1 or CYP1A2 or CYP4B1 or CYP2U1 or CYP3A4 or CYP3A7 or CYP2C19 or CYP2S1 or CYP4F11 or CYP4Z1 or CYP4F12 or CYP4X1 or CYP4F8 or CYP2B6 or CYP2F1 or CYP2A13 or CYP2A7 or CYP2A6 or CYP3A7-CYP3A51P
   Evidence: PMID 8651708 Closed in the default model.

26. MAR00954, EC 1.14.14.1
   arachidonate + H+ + NADPH + O2 => 14,15-EET + H2O + NADP+  (cytosol)
   Genes: CYP3A43 or CYP2D6 or CYP3A5 or CYP2C18 or CYP2E1 or CYP2J2 or CYP19A1 or CYP1B1 or CYP2C9 or CYP2C8 or CYP1A1 or CYP1A2 or CYP4B1 or CYP2U1 or CYP3A4 or CYP3A7 or CYP2C19 or CYP2S1 or CYP4F11 or CYP4Z1 or CYP4F12 or CYP4X1 or CYP4F8 or CYP2B6 or CYP2F1 or CYP2A13 or CYP2A7 or CYP2A6 Closed in the default model.

27. MAR00957, EC 3.3.2.9, 3.3.2.10
   14,15-EET + H2O => 14,15-DHET  (cytosol)
   Genes: EPHX2 or EPHX1

28. MAR01068, EC 1.1.1.35, 1.3.3.6, 2.3.1.154, 2.3.1.16, 3.1.2.2, 4.2.1.17, 5.1.99.4, 6.2.1.-
   14,15-EET + ATP + CoA + 2 H2O + NAD+ + O2 => 12,13-epoxy-(6Z,9Z)-octadecadienoic acid + acetyl-CoA + AMP + H2O2 + NADH + PPi  (cytosol)
   Genes: ACAA1 or HSD17B10 or HADHA or ACOX3 or ACOT7 or ACOT8 or ACOT2 or ECHS1 or SLC27A1 or HSD17B4 or BAAT or HADHB or HADH or SLC27A2 or SLC27A3 or AASDH or ACOX1 or ACSF2 or SLC27A4 or ACAA2 or ACSF3 or ACOT4 or ACOT1 or AMACR

29. MAR01069, EC 1.1.1.35, 1.3.3.6, 2.3.1.154, 2.3.1.16, 3.1.2.2, 4.2.1.17, 5.1.99.4, 6.2.1.-
   12,13-epoxy-(6Z,9Z)-octadecadienoic acid + ATP + CoA + 2 H2O + NAD+ + O2 => 10,11-epoxy-(4Z,7Z)-hexadecadienoic acid + acetyl-CoA + AMP + 2 H+ + H2O2 + NADH + PPi  (cytosol)
   Genes: ACAA1 or HSD17B10 or HADHA or ACOX3 or ACOT7 or ACOT8 or ACOT2 or ECHS1 or SLC27A1 or HSD17B4 or BAAT or HADHB or HADH or SLC27A2 or SLC27A3 or AASDH or ACOX1 or ACSF2 or SLC27A4 or ACAA2 or ACSF3 or ACOT4 or ACOT1 or AMACR

30. MAR01070, EC 1.1.1.35, 1.3.3.6, 2.3.1.154, 2.3.1.16, 3.1.2.2, 4.2.1.17, 5.1.99.4, 6.2.1.-
   10,11-epoxy-(4Z,7Z)-hexadecadienoic acid + ATP + CoA + H+ + 2 H2O + NAD+ + O2 => 8,9-epoxy-(5Z)-tetradecenoic acid + acetyl-CoA + AMP + H2O2 + NADH + PPi  (cytosol)
   Genes: ACAA1 or HSD17B10 or HADHA or ACOX3 or ACOT7 or ACOT8 or ACOT2 or ECHS1 or SLC27A1 or HSD17B4 or BAAT or HADHB or HADH or SLC27A2 or SLC27A3 or AASDH or ACOX1 or ACSF2 or SLC27A4 or ACAA2 or ACSF3 or ACOT4 or ACOT1 or AMACR

31. MAR00955, EC 1.14.14.1
   arachidonate + FADH2 + O2 => 14,15-EET + FAD + H2O  (cytosol)
   Genes: CYP3A43 or CYP2D6 or CYP3A5 or CYP2C18 or CYP2E1 or CYP2J2 or CYP19A1 or CYP1B1 or CYP2C9 or CYP2C8 or CYP1A1 or CYP1A2 or CYP4B1 or CYP2U1 or CYP3A4 or CYP3A7 or CYP2C19 or CYP2S1 or CYP4F11 or CYP4Z1 or CYP4F12 or CYP4X1 or CYP4F8 or CYP2B6 or CYP2F1 or CYP2A13 or CYP2A7 or CYP2A6 or CYP3A7-CYP3A51P
   Evidence: PMID 8651708 Closed in the default model.

32. MAR00956, EC 1.14.14.1
   arachidonate + FADH2 + O2 => 14,15-EET + FAD + H2O  (endoplasmic reticulum)
   Genes: CYP3A43 or CYP2D6 or CYP3A5 or CYP2C18 or CYP2E1 or CYP2J2 or CYP19A1 or CYP1B1 or CYP2C9 or CYP2C8 or CYP1A1 or CYP1A2 or CYP4B1 or CYP2U1 or CYP3A4 or CYP3A7 or CYP2C19 or CYP2S1 or CYP4F11 or CYP4Z1 or CYP4F12 or CYP4X1 or CYP4F8 or CYP2B6 or CYP2F1 or CYP2A13 or CYP2A7 or CYP2A6 or CYP3A7-CYP3A51P
   Evidence: PMID 8651708

33. MAR00958, EC 1.13.11.34
   arachidonate + O2 => 5(S)-HPETE  (cytosol)
   Genes: ALOX5
   Evidence: PMID 3118366, 3164719, 3006030 Closed in the default model.

34. MAR00959, EC 1.13.11.34
   5(S)-HPETE => H2O + leukotriene A4  (cytosol)
   Genes: ALOX5
   Evidence: PMID 3164719, 3118366, 3006030 Closed in the default model.

35. MAR00960, EC 1.11.1.9
   5(S)-HPETE + 2 GSH => 5(S)-HETE + GSSG + H2O  (cytosol)
   Genes: GPX7 or PRDX6 or GPX8 or GPX4 or GPX2 or GPX6 or GPX3 or GPX5 or GPX1 Closed in the default model.

36. MAR00961, EC 1.13.11.31
   5(S)-HETE + 2 H+ + O2 => H2O + leukotriene B4  (cytosol)
   Genes: ALOX12
   Evidence: PMID 1326548, 7929234 Closed in the default model.

37. Carbonyl Reductase (NADPH), EC 1.1.1.184
   leukotriene B4 + NADP+ <=> 5-oxo-12-HETE + H+ + NADPH  (cytosol)
   Genes: CBR1 or CBR3
   Evidence: PMID 1326548, 7929234

38. MAR00979
   5-oxo-12-HETE <=> 5-oxo-6-trans-LTB4  (cytosol)
   Evidence: PMID 1326548, 7929234

39. MAR00980, EC 1.1.1.184
   5,12-DiHETE + NADP+ <=> 5-oxo-12-HETE + H+ + NADPH  (cytosol)
   Genes: DHRS4 or CBR1 or CBR3
   Evidence: PMID 7929234, 1326548

40. Leukotriene-B4 20-Monooxygenase, EC 1.14.13.30
   H+ + leukotriene B4 + NADPH + O2 => 5,12,20-TriHETE + H2O + NADP+  (cytosol)
   Evidence: PMID 10224163, 2377602, 9837935 Closed in the default model.

41. MAR00969, EC 1.14.13.30
   5(S)-HETE + H+ + NADPH + O2 => 20-hydroxy-5S-HETE + H2O + NADP+  (cytosol)
   Genes: CYP4F11 or CYP4F22 or CYP4F2 or CYP4F8 or CYP4F3
   Evidence: PMID 7929234, 1326548

42. MAR00971, EC 1.13.11.34
   5(S)-HETE + 2 H+ + O2 => 5,15-DiHETE + H2O  (cytosol)
   Genes: ALOX5
   Evidence: PMID 1326548, 7929234

43. MAR00973, EC 1.1.1.184
   5(S)-HETE + NADP+ <=> 5-oxo-ETE + H+ + NADPH  (cytosol)
   Genes: DHRS4 or CBR1 or CBR3
   Evidence: PMID 1326548, 7929234

44. MAR00976, EC 1.13.11.31
   5-oxo-ETE + 2 H+ + O2 => 5-oxo-12-HETE + H2O  (cytosol)
   Genes: ALOX12
   Evidence: PMID 7929234, 1326548 Closed in the default model.

45. Arachidonate 12-Lipoxygenase, EC 1.13.11.31
   2 5-oxo-ETE + O2 => 2 5-oxo-12-HETE  (cytosol)
   Genes: ALOX12
   Evidence: PMID 1326548, 7929234

46. MAR00963, EC 1.11.1.9
   5(S)-HPETE + 2 GSH => 5(S)-HETE + GSSG + H2O  (mitochondria)
   Genes: GPX7 or PRDX6 or GPX8 or GPX4 or GPX2 or GPX6 or GPX3 or GPX5 or GPX1

47. MAR00964, EC 1.13.11.31
   5(S)-HETE + 2 H+ + O2 => H2O + leukotriene B4  (mitochondria)
   Genes: ALOX12
   Evidence: PMID 1326548, 7929234

48. Carbonyl Reductase (NADPH), EC 1.1.1.184
   leukotriene B4 + NADP+ <=> H+ + NADPH + 5-oxo-12-HETE  (mitochondria)
   Genes: DHRS4
   Evidence: PMID 1326548, 7929234

49. Carbonyl Reductase (NADPH), EC 1.1.1.184
   5(S)-HETE + NADP+ <=> H+ + NADPH + 5-oxo-ETE  (mitochondria)
   Genes: DHRS4
   Evidence: PMID 1326548, 7929234

50. Arachidonate 12-Lipoxygenase, EC 1.13.11.31
   O2 + 2 5-oxo-ETE => 2 5-oxo-12-HETE  (mitochondria)
   Evidence: PMID 1326548, 7929234

51. MAR00967, EC 1.13.11.31
   5(S)-HETE + 2 H+ + O2 => H2O + leukotriene B4  (endoplasmic reticulum)
   Genes: ALOX12
   Evidence: PMID 1326548, 7929234 Closed in the default model.

52. MAR00981, EC 1.14.13.30
   5,12-DiHETE + H+ + NADPH + O2 => 5,12,20-TriHETE + H2O + NADP+  (cytosol)
   Genes: CYP4F11 or CYP4F22 or CYP4F2 or CYP4F8 or CYP4F3
   Evidence: PMID 9837935, 2377602, 10224163

53. MAR00983, EC 1.13.11.33
   arachidonate + O2 => 15(S)-HPETE  (cytosol)
   Genes: ALOX15 or ALOX15B Closed in the default model.

54. MAR00991, EC 1.14.14.1
   15(S)-HPETE <=> 15H-11,12-EETA  (cytosol)
   Genes: CYP3A43 or CYP2D6 or CYP3A5 or CYP2C18 or CYP2E1 or CYP2J2 or CYP19A1 or CYP1B1 or CYP2C9 or CYP2C8 or CYP1A1 or CYP1A2 or CYP4B1 or CYP2U1 or CYP3A4 or CYP3A7 or CYP2C19 or CYP2S1 or CYP4F11 or CYP4Z1 or CYP4F12 or CYP4X1 or CYP4F8 or CYP2B6 or CYP2F1 or CYP2A13 or CYP2A7 or CYP2A6

55. MAR00992, EC 1.14.14.1
   11,12,15-THETA <=> 15H-11,12-EETA + H2O  (cytosol)
   Genes: CYP3A43 or CYP2D6 or CYP3A5 or CYP2C18 or CYP2E1 or CYP2J2 or CYP19A1 or CYP1B1 or CYP2C9 or CYP2C8 or CYP1A1 or CYP1A2 or CYP4B1 or CYP2U1 or CYP3A4 or CYP3A7 or CYP2C19 or CYP2S1 or CYP4F11 or CYP4Z1 or CYP4F12 or CYP4X1 or CYP4F8 or CYP2B6 or CYP2F1 or CYP2A13 or CYP2A7 or CYP2A6

56. MAR00993, EC 1.14.14.1
   11h-14,15-EETA <=> 15(S)-HPETE  (cytosol)
   Genes: CYP3A43 or CYP2D6 or CYP3A5 or CYP2C18 or CYP2E1 or CYP2J2 or CYP19A1 or CYP1B1 or CYP2C9 or CYP2C8 or CYP1A1 or CYP1A2 or CYP4B1 or CYP2U1 or CYP3A4 or CYP3A7 or CYP2C19 or CYP2S1 or CYP4F11 or CYP4Z1 or CYP4F12 or CYP4X1 or CYP4F8 or CYP2B6 or CYP2F1 or CYP2A13 or CYP2A7 or CYP2A6

57. MAR01010, EC 1.13.11.31
   14,15-DiHETE <=> 15(S)-HPETE  (cytosol)
   Genes: ALOX12
   Evidence: PMID 10224163

58. MAR01015, EC 1.13.11.34
   15(S)-HPETE + O2 => 5,6-epoxytetraene + H2O2  (cytosol)
   Genes: ALOX5
   Evidence: PMID 9870464, 11323741 Closed in the default model.

59. MAR01020, EC 3.3.2.9, 3.3.2.10
   5,6-epoxytetraene + H2O => lipoxin B4  (cytosol)
   Genes: EPHX2 or EPHX1
   Evidence: PMID 11323741, 9870464 Closed in the default model.

60. MAR01025, EC 3.3.2.9, 3.3.2.10
   5,6-epoxytetraene + H2O => lipoxin A4  (cytosol)
   Genes: EPHX2 or EPHX1
   Evidence: PMID 9870464, 11323741 Closed in the default model.

61. MAR00985, EC 1.13.11.33
   arachidonate + O2 => 15(S)-HPETE  (nucleus)
   Genes: ALOX15 or ALOX15B

62. MAR01011, EC 1.13.11.31
   14,15-DiHETE <=> 15(S)-HPETE  (nucleus)
   Genes: ALOX12
   Evidence: PMID 10224163

63. MAR01016, EC 1.13.11.34
   15(S)-HPETE + O2 => 5,6-epoxytetraene + H2O2  (nucleus)
   Genes: ALOX5
   Evidence: PMID 9870464, 11323741 Closed in the default model.

64. MAR01021, EC 3.3.2.9, 3.3.2.10
   5,6-epoxytetraene + H2O <=> lipoxin B4  (nucleus)
   Genes: EPHX2 or EPHX1
   Evidence: PMID 11323741, 9870464

65. MAR01026, EC 3.3.2.9, 3.3.2.10
   5,6-epoxytetraene + H2O <=> lipoxin A4  (nucleus)
   Genes: EPHX2 or EPHX1
   Evidence: PMID 9870464, 11323741

66. MAR00986, EC 1.13.11.33
   arachidonate + O2 => 15(S)-HPETE  (endoplasmic reticulum)
   Genes: ALOX15 or ALOX15B

67. MAR01017, EC 1.13.11.34
   15(S)-HPETE + O2 => 5,6-epoxytetraene + H2O2  (endoplasmic reticulum)
   Genes: ALOX5
   Evidence: PMID 9870464, 11323741

68. MAR01022, EC 3.3.2.9, 3.3.2.10
   5,6-epoxytetraene + H2O <=> lipoxin B4  (endoplasmic reticulum)
   Genes: EPHX2 or EPHX1
   Evidence: PMID 11323741, 9870464

69. MAR01027, EC 3.3.2.9, 3.3.2.10
   5,6-epoxytetraene + H2O <=> lipoxin A4  (endoplasmic reticulum)
   Genes: EPHX2 or EPHX1
   Evidence: PMID 9870464, 11323741

70. MAR00994, EC 1.14.14.1
   11,14,15-THETA <=> 11h-14,15-EETA + H2O  (cytosol)
   Genes: CYP3A43 or CYP2D6 or CYP3A5 or CYP2C18 or CYP2E1 or CYP2J2 or CYP19A1 or CYP1B1 or CYP2C9 or CYP2C8 or CYP1A1 or CYP1A2 or CYP4B1 or CYP2U1 or CYP3A4 or CYP3A7 or CYP2C19 or CYP2S1 or CYP4F11 or CYP4Z1 or CYP4F12 or CYP4X1 or CYP4F8 or CYP2B6 or CYP2F1 or CYP2A13 or CYP2A7 or CYP2A6

71. MAR00995, EC 1.14.99.1
   arachidonate + H+ + NADPH + O2 => 15(R)-HETE + H2O + NADP+  (cytosol)
   Genes: PTGS2 or PTGS1

72. MAR00998, EC 1.13.11.34
   15(R)-HETE + O2 => (5S,6S)-epoxy-(15R)-hydroxy-ETE + H2O  (cytosol)
   Genes: ALOX5
   Evidence: PMID 11323741, 11323741, 9870464

73. MAR01002, EC 3.3.2.9, 3.3.2.10
   (5S,6S)-epoxy-(15R)-hydroxy-ETE + H2O <=> 15-epi-lipoxin A4  (cytosol)
   Genes: EPHX2 or EPHX1
   Evidence: PMID 11323741, 9870464, 11323741

74. MAR01006, EC 3.3.2.9, 3.3.2.10
   (5S,6S)-epoxy-(15R)-hydroxy-ETE + H2O <=> 15-epi-lipoxin B4  (cytosol)
   Genes: EPHX2 or EPHX1
   Evidence: PMID 11323741, 11323741, 9870464

75. MAR00997, EC 1.14.99.1
   arachidonate + H+ + NADPH + O2 => 15(R)-HETE + H2O + NADP+  (endoplasmic reticulum)
   Genes: PTGS2 or PTGS1

76. MAR01000, EC 1.13.11.34
   15(R)-HETE + O2 => (5S,6S)-epoxy-(15R)-hydroxy-ETE + H2O  (endoplasmic reticulum)
   Genes: ALOX5
   Evidence: PMID 11323741, 11323741, 9870464

77. MAR01004, EC 3.3.2.9, 3.3.2.10
   (5S,6S)-epoxy-(15R)-hydroxy-ETE + H2O <=> 15-epi-lipoxin A4  (endoplasmic reticulum)
   Genes: EPHX2 or EPHX1
   Evidence: PMID 11323741, 9870464, 11323741

78. MAR01008, EC 3.3.2.9, 3.3.2.10
   (5S,6S)-epoxy-(15R)-hydroxy-ETE + H2O <=> 15-epi-lipoxin B4  (endoplasmic reticulum)
   Genes: EPHX2 or EPHX1
   Evidence: PMID 11323741, 11323741, 9870464

79. MAR01013, EC 1.13.11.34
   14,15-DiHETE + 2 H+ + O2 => H2O + lipoxin B4  (cytosol)
   Genes: ALOX5
   Evidence: PMID 9870464, 11323741 Closed in the default model.

80. MAR01014, EC 1.13.11.34
   14,15-DiHETE + 2 H+ + O2 => H2O + lipoxin B4  (nucleus)
   Genes: ALOX5
   Evidence: PMID 9870464, 11323741

81. MAR01029, EC 1.13.11.31
   arachidonate + O2 => 12(S)-HPETE  (cytosol)
   Genes: ALOX12 Closed in the default model.

82. MAR01037, EC 1.13.11.31
   12(S)-HPETE + 2 GSH => 12(S)-HETE + GSSG + H2O  (cytosol)
   Genes: ALOX12

83. MAR01040
   12(S)-HETE + NADP+ => 12-oxoETE + H+ + NADPH  (cytosol)

84. MAR01071, EC 1.14.13.30
   12(S)-HETE + H+ + NADPH + O2 => 12,20-diHETE + H2O + NADP+  (cytosol)
   Genes: CYP4F11 or CYP4F22 or CYP4F2 or CYP4F8 or CYP4F3
   Evidence: PMID 3040745

85. MAR01073, EC 1.13.11.31
   12(S)-HETE + 2 H+ + O2 => 11,12-dihydroxy-(5E,7E,9E,14Z)-eicosatetraenoate + H2O  (cytosol)
   Genes: ALOX12

86. MAR01074, EC 1.3.1.-
   12(S)-HETE + H+ + NADH <=> 12-hetre + NAD+  (cytosol)
   Genes: PTGR1 or HSD17B12 or TECRL

87. MAR01075, EC 1.13.11.34
   12(S)-HETE + 2 H+ + O2 => H2O + leukotriene B4  (cytosol)
   Genes: ALOX5
   Evidence: PMID 9837935, 2377602, 10224163 Closed in the default model.

88. MAR01041, EC 5.4.4.-
   12(S)-HPETE <=> hepoxilin B3  (cytosol)

89. MAR01042
   H2O + hepoxilin B3 <=> trioxilin B3  (cytosol)

90. MAR01043, EC 1.11.1.9
   12(S)-HPETE <=> hepoxilin A3  (cytosol)
   Genes: GPX7 or PRDX6 or GPX8 or GPX4 or GPX2 or GPX6 or GPX3 or GPX5 or GPX1
   Evidence: PMID 9837935, 3942774, 2377602, 10224163

91. MAR01050, EC 2.5.1.18
   GSH + hepoxilin A3 <=> hepoxilin A3-c  (cytosol)
   Genes: MGST1 or GSTO2 or GSTP1 or MGST2 or GSTT2 or GSTZ1 or GSTT2B or GSTM1 or GSTM5 or GSTM3 or MGST3 or PTGES or GSTO1 or HPGDS or GSTM4 or GSTA4 or GSTA3 or GSTA5 or GSTK1 or GSTM2 or GSTA1 or GSTA2
   Evidence: PMID 9755286

92. MAR01055, EC 3.3.2.9, 3.3.2.10
   H2O + hepoxilin A3 <=> trioxilin A3  (cytosol)
   Genes: EPHX2 or EPHX1
   Evidence: PMID 3942774

93. MAR01059, EC 1.14.13.30
   H+ + hepoxilin A3 + NADPH + O2 => 20-OH-hepoxilin A3 + H2O + NADP+  (cytosol)
   Genes: CYP4F11 or CYP4F22 or CYP4F2 or CYP4F8 or CYP4F3
   Evidence: PMID 9837935, 2377602, 10224163

94. MAR01030, EC 1.13.11.31
   arachidonate + O2 => 12(S)-HPETE  (extracellular)
   Genes: ALOX12 Closed in the default model.

95. MAR01045, EC 1.11.1.9
   12(S)-HPETE <=> hepoxilin A3  (extracellular)
   Genes: GPX7 or PRDX6 or GPX8 or GPX4 or GPX2 or GPX6 or GPX3 or GPX5 or GPX1
   Evidence: PMID 9837935, 3942774, 2377602, 10224163

96. MAR01033, EC 1.13.11.31
   arachidonate + O2 => 12(S)-HPETE  (endoplasmic reticulum)
   Genes: ALOX12

97. MAR01039, EC 1.13.11.31
   12(S)-HPETE + 2 GSH => 12(S)-HETE + GSSG + H2O  (endoplasmic reticulum)
   Genes: ALOX12

98. MAR01072, EC 1.14.13.30
   12(S)-HETE + H+ + NADPH + O2 => 12,20-diHETE + H2O + NADP+  (endoplasmic reticulum)
   Genes: CYP4F11 or CYP4F22 or CYP4F2 or CYP4F8 or CYP4F3
   Evidence: PMID 3040745

99. MAR01077, EC 1.13.11.34
   12(S)-HETE + 2 H+ + O2 => H2O + leukotriene B4  (endoplasmic reticulum)
   Genes: ALOX5
   Evidence: PMID 9837935, 2377602, 10224163 Closed in the default model.

100. MAR01049, EC 1.11.1.9
   12(S)-HPETE <=> hepoxilin A3  (endoplasmic reticulum)
   Genes: GPX7 or PRDX6 or GPX8 or GPX4 or GPX2 or GPX6 or GPX3 or GPX5 or GPX1
   Evidence: PMID 9837935, 3942774, 2377602, 10224163

101. MAR01057, EC 3.3.2.9, 3.3.2.10
   H2O + hepoxilin A3 <=> trioxilin A3  (endoplasmic reticulum)
   Genes: EPHX2 or EPHX1
   Evidence: PMID 3942774

102. MAR01061, EC 1.14.13.30
   H+ + hepoxilin A3 + NADPH + O2 => 20-OH-hepoxilin A3 + H2O + NADP+  (endoplasmic reticulum)
   Genes: CYP4F11 or CYP4F22 or CYP4F2 or CYP4F8 or CYP4F3
   Evidence: PMID 9837935, 2377602, 10224163

103. MAR01062, EC 1.13.11.31
   arachidonate + O2 => 8(S)-HPETE  (cytosol)
   Genes: ALOX12

104. MAR01063, EC 1.13.11.31
   8(S)-HPETE + 2 GSH => 8(S)-HETE + GSSG + H2O  (cytosol)
   Genes: ALOX12

105. MAR01064, EC 1.13.11.31
   arachidonate + O2 => (11R)-HPETE  (cytosol)
   Genes: ALOX12

106. MAR03015, EC 3.1.2.2, 3.1.2.22
   arachidonyl-CoA + H2O => arachidonate + CoA + H+  (peroxisome)
   Genes: ACOT7 or ACOT2 or PPT1 or BAAT or ACOT4 or ACOT1 or ACOT6 or PPT2 or EGFL8
   Evidence: PMID 10092594, 6151837 Closed in the default model.

107. MAR00987, EC 1.13.11.33
   arachidonate + O2 => 15(S)-HPETE  (peroxisome)
   Genes: ALOX15 or ALOX15B

108. MAR01018, EC 1.13.11.34
   15(S)-HPETE + O2 => 5,6-epoxytetraene + H2O2  (peroxisome)
   Genes: ALOX5
   Evidence: PMID 9870464, 11323741

109. MAR01023, EC 3.3.2.9, 3.3.2.10
   5,6-epoxytetraene + H2O <=> lipoxin B4  (peroxisome)
   Genes: EPHX2 or EPHX1
   Evidence: PMID 11323741, 9870464

110. MAR01028, EC 3.3.2.9, 3.3.2.10
   5,6-epoxytetraene + H2O <=> lipoxin A4  (peroxisome)
   Genes: EPHX2 or EPHX1
   Evidence: PMID 9870464, 11323741

111. MAR00996, EC 1.14.99.1
   arachidonate + H+ + NADPH + O2 => 15(R)-HETE + H2O + NADP+  (peroxisome)
   Genes: PTGS2 or PTGS1

112. MAR00999, EC 1.13.11.34
   15(R)-HETE + O2 => (5S,6S)-epoxy-(15R)-hydroxy-ETE + H2O  (peroxisome)
   Genes: ALOX5
   Evidence: PMID 11323741, 11323741, 9870464

113. MAR01003, EC 3.3.2.9, 3.3.2.10
   (5S,6S)-epoxy-(15R)-hydroxy-ETE + H2O <=> 15-epi-lipoxin A4  (peroxisome)
   Genes: EPHX2 or EPHX1
   Evidence: PMID 11323741, 9870464, 11323741

114. MAR01007, EC 3.3.2.9, 3.3.2.10
   (5S,6S)-epoxy-(15R)-hydroxy-ETE + H2O <=> 15-epi-lipoxin B4  (peroxisome)
   Genes: EPHX2 or EPHX1
   Evidence: PMID 11323741, 11323741, 9870464

115. MAR01034, EC 1.13.11.31
   arachidonate + O2 => 12(S)-HPETE  (peroxisome)
   Genes: ALOX12

116. MAR01048, EC 1.11.1.9
   12(S)-HPETE <=> hepoxilin A3  (peroxisome)
   Genes: GPX7 or PRDX6 or GPX8 or GPX4 or GPX2 or GPX6 or GPX3 or GPX5 or GPX1
   Evidence: PMID 9837935, 3942774, 2377602, 10224163

117. MAR01054, EC 2.5.1.18
   GSH + hepoxilin A3 <=> hepoxilin A3-c  (peroxisome)
   Genes: MGST1 or GSTO2 or GSTP1 or MGST2 or GSTT2 or GSTZ1 or GSTT2B or GSTM1 or GSTM5 or GSTM3 or MGST3 or PTGES or GSTO1 or HPGDS or GSTM4 or GSTA4 or GSTA3 or GSTA5 or GSTK1 or GSTM2 or GSTA1 or GSTA2
   Evidence: PMID 9755286

118. MAR01058, EC 3.3.2.9, 3.3.2.10
   H2O + hepoxilin A3 <=> trioxilin A3  (peroxisome)
   Genes: EPHX2 or EPHX1
   Evidence: PMID 3942774